Beta-alanine metabolism in Escherichia coli KTE5
Subsystem of AGORA2 Escherichia coli KTE5, a genome-scale metabolic model of Escherichia coli KTE5, version 2.01. It holds 8 reactions and 19 genes.

- 4-Aminobutanal + H2O + NAD+ -> 4-Aminobutanoate + 2 H+ + NADH in the cytosol. Aminobutyraldehyde Dehydrogenase (EC 1.2.1.-, 1.2.1.19, 1.2.1.3), encoded by (WP_000183978.1 or WP_001075686.1 or WP_000997839.1 or WP_000153502.1 or WP_000115979.1) or WCE_RS17620 or (WP_000799949.1 or WCE_RS06680 or WP_001289178.1) or WCE_RS17730.
- 4-Aminobutanal + H2O + NADP+ <-> 4-Aminobutanoate + 2 H+ + NADPH in the cytosol. 4-Aminobutyraldehyde:nad[c]+ oxidoreductase (EC 1.2.1.3), encoded by WP_000115979.1 or WP_000153502.1 or WP_000183978.1 or WP_001075686.1 or WP_000997839.1.
- L-aspartate + H+ -> beta-alanine + CO2 in the cytosol. Aspartate 1-Decarboxylase (EC 4.1.1.11, 4.1.1.15), encoded by 1169326.3.5183.peg.
- Anserine + H2O <-> 3-Methylhistidine + beta-alanine in the cytosol. beta-Alanyl-N(pai)-methyl-L-histidine hydrolase, encoded by WP_000444545.1.
- beta-Alanopine + H2O + NAD+ <-> beta-alanine + H+ + NADH + Pyruvate in the cytosol. N-(D-1-carboxyethyl)-beta-alanine:NAD+ oxidoreductase(beta-alanine-forming), encoded by WCE_RS00785 or WP_000624375.1.
- H2O + N-Acetyl-beta-alanine <-> Acetate + beta-alanine in the cytosol. N-Acetyl-beta-alanine amidohydrolase, encoded by WP_001298321.1 or WCE_RS22430 or WP_000271154.1.
- beta-Alanyl-CoA <-> H+ + Ammonium + acryloyl-CoA(4-) in the cytosol. beta-Alanyl-CoA cmmonia-lyase, encoded by WCE_RS03980 or WP_001230079.1.
- beta-Aminopropion aldehyde + H2O + NAD+ -> beta-alanine + 2 H+ + NADH in the cytosol. Beta-Aminopropion Aldehyde:NAD+ Oxidoreductase, encoded by (WP_000183978.1 or WP_001075686.1 or WP_000997839.1 or WP_000115979.1 or WP_000153502.1) or WCE_RS17730.